Cardiolipin Biosynthesis CL(16:0/18:0/16:0/18:0) (PW012584)

Organism: Saccharomyces cerevisiae S288C
Source: YMDB

Reactions of these enzymes among the pathway's metabolites:
1. PA(16:0/18:0) + Hydrogen Ion + Cytidine triphosphate => Pyrophosphate + CDP-DG(16:0/18:0); enzyme: Phosphatidate cytidylyltransferase (CDS1), Phosphatidate cytidylyltransferase, mitochondrial (TAM41)
2. CDP-DG(16:0/18:0) + Glycerol 3-phosphate => PGP(16:0/18:0) + Hydrogen Ion + Cytidine monophosphate; enzyme: CDP-diacylglycerol--glycerol-3-phosphate 3-phosphatidyltransferase (PGS1)
3. PGP(16:0/18:0) + Water => Phosphate + PG(16:0/18:0); enzyme: Phosphatidylglycerophosphatase GEP4, mitochondrial (GEP4)
4. PG(16:0/18:0) + CDP-DG(16:0/18:0) => Cytidine monophosphate + Hydrogen Ion + CL(16:0/18:0/16:0/18:0); enzyme: Cardiolipin synthase (CRD1)
5. CL(16:0/18:0/16:0/18:0) => 1-MLCL(0:0/16:0/16:0/16:0); enzyme: Cld1p (N1P9W4)
6. 2-MLCL(16:0/16:0/16:0/0:0) => CL(16:0/18:0/16:0/18:0); enzyme: Taz1p (N1NWI7)

Proteins:
Probable 1-acyl-sn-glycerol-3-phosphate acyltransferase (SLC1, YDL052C, P33333); Glycerol-3-phosphate O-acyltransferase 1 (GPT1, YBL011W, P32784); Glycerol-3-phosphate O-acyltransferase 2 (GPT2, YKR067W, P36148); Lysophospholipid acyltransferase (ALE1, YOR175C, Q08548); CDP-diacylglycerol--glycerol-3-phosphate 3-phosphatidyltransferase (PGS1, YCL004W, P25578); Phosphatidate cytidylyltransferase (CDS1, YBR029C, P38221); Cardiolipin synthase (CRD1, YDL142C, Q07560); Lipase 5 (TGL5, YOR081C, Q12043); Lipase 4 (TGL4, YKR089C, P36165); Phosphatidylglycerophosphatase GEP4, mitochondrial (GEP4, YHR100C, P38812); Taz1p (N1NWI7); Cld1p (N1P9W4); Mitochondrial distribution and morphology protein 35 (MDM35, YKL053C-A, O60200); Mitochondrial distribution and morphology protein 10 (MDM10, YAL010C, P18409); Maintenance of mitochondrial morphology protein 1 (MMM1, YLL006W, P41800); Mitochondrial distribution and morphology protein 34 (MDM34, YGL219C, P53083); Phosphatidate cytidylyltransferase, mitochondrial (TAM41, YGR046W, P53230); Protein UPS1, mitochondrial (UPS1, YLR193C, Q05776); Lysophosphatidic acid:oleoyl-CoA acyltransferase 1 (LOA1, YPR139C, Q06508); Mitochondrial distribution and morphology protein 12 (MDM12, YOL009C, Q92328)

Metabolites:
Coenzyme A; Glycerol 3-phosphate; Pyrophosphate; LPA(16:0/0:0); Cytidine triphosphate; Palmityl-CoA; Dihydroxyacetone phosphate; Cytidine monophosphate; NADPH; NADP; hexadec-2-enoyl-CoA; palmitoyl-CoA; hydron; water; phosphate; PA(16:0/16:1(9Z)); CL(16:0/18:0/16:0/18:0); 1-MLCL(0:0/16:0/16:0/16:0); 2-MLCL(16:0/16:0/16:0/0:0); CDP-DG(16:0/18:0); PA(16:0/18:0); PGP(16:0/18:0); PG(16:0/18:0); Glycerone phosphate